One subsystem of output_orthofinder_from_UTI89 (PaulineGHG/aucomana), a genome-scale metabolic model of an organism or community that the file does not name: 3 reactions and 2 genes.

1. bifunctional 2-oxo-3-deoxygalactonate 6-phosphate aldolase/galactonate dehydratase
   D-galactonate => H2O + 2-dehydro-3-deoxy-D-galactonate  (cytosol)
   Genes: ECIAI1_3870

2. 2-dehydro-3-deoxygalactonokinase
   2-dehydro-3-deoxy-D-galactonate + ATP => H+ + 2-dehydro-3-deoxy-D-galactonate 6-phosphate + ADP  (cytosol)
   Genes: ECIAI1_3872

3. bifunctional 2-oxo-3-deoxygalactonate 6-phosphate aldolase/galactonate dehydratase
   2-dehydro-3-deoxy-D-galactonate 6-phosphate <=> D-glyceraldehyde 3-phosphate + pyruvate  (cytosol)
   Genes: ECIAI1_3870

Genes: ECIAI1_3872, ECIAI1_3870

Subsystem: D-galactonate degradation